# Folate transport and metabolism - Bacillus thuringiensis BMB171
KEGG pathway btb04981
Organism: Bacillus thuringiensis BMB171 (Prokaryotes > Bacteria > Bacilli > Bacillus)
The steps and any description are KEGG's general ones. This genome's genes are matched to them by orthology.
Class: Organismal Systems > Digestive system

Genes
  BMB171_C3933: 5-formyltetrahydrofolate cyclo-ligase [K01934; EC 6.3.3.2]
  dfrA (BMB171_C1972): dihydrofolate reductase [K00287; EC 1.5.1.3]
  glyA (BMB171_C4913): serine hydroxymethyltransferase [K00600; EC 2.1.2.1]
  thyA (BMB171_C1971): thymidylate synthase [K00560; EC 2.1.1.45]
  metH (BMB171_C3922): 5-methyltetrahydrofolate--homocysteine methyltransferase [K00548; EC 2.1.1.13]
